Pathway: Toluene degradation - Methanosarcina mazei Tuc01
KEGG pathway mmaz00623
Organism: Methanosarcina mazei Tuc01 (Prokaryotes > Archaea > Methanobacteriota > Methanosarcina)
The steps and any description are KEGG's general ones. This genome's genes are matched to them by orthology.
Only part of this genome's gene assignments is listed here.
Class: Metabolism > Xenobiotics biodegradation and metabolism

[Reactions]
3-Chloro-2-methyldienelactone => 3-Chloro-2-methylmaleylacetate. 3-Chloro-2-methyldienelactone + H2O <=> 3-Chloro-2-methylmaleylacetate (R09220, EC 3.1.1.45). Catalysed by carboxymethylenebutenolidase: MmTuc01_2483.
2-Chloro-5-methyl-cis-dienelactone => 2-Chloro-5-methylmaleylacetate. 2-Chloro-5-methyl-cis-dienelactone + H2O <=> 2-Chloro-5-methylmaleylacetate (R09222, EC 3.1.1.45). Catalysed by carboxymethylenebutenolidase: MmTuc01_2483.
